AGORA 1.03 Lactobacillus acidophilus NCFM: Bile acid metabolism
Organism: Lactobacillus acidophilus NCFM
6 reactions and 2 genes.

1. Cholesterol to coprotanol reduction, cytoplasmic (CHSTRedC)
   cholesterol + H+ + NADH <=> Coprostanol + NAD+  (cytosol)

2. Cholesterol to coprostanol reduction, extracellular (CHSTRedE)
   cholesterol [extracellular space] + H+ [cytosol] + NADH [cytosol] <=> Coprostanol [extracellular space] + NAD+ [cytosol]

3. Glycochenodeoxycholate hydrolysis by bile salt hydrolase (EC 3.5.1.24) (GCDCHOLBHSe)
   glycochenodeoxycholate + H2O => chenodeoxycholate + Glycine + H+  (extracellular space)
   Genes: 272621.13.peg.1027 or 272621.13.peg.852

4. Glycocholate hydrolysis by bile salt hydrolase (EC 3.5.1.24) (GCHOLBHSe)
   glycocholate + H2O => Cholate + Glycine + H+  (extracellular space)
   Genes: 272621.13.peg.1027 or 272621.13.peg.852

5. Taurochenodeoxycholate hydrolysis by bile salt hydrolase (EC 3.5.1.24, EC 3.5.1.74) (TCDCHOLBHSe)
   H2O + taurochenodeoxycholate => chenodeoxycholate + H+ + Taurine  (extracellular space)
   Genes: 272621.13.peg.1027 or 272621.13.peg.852

6. Taurocholate hydrolysis by bile salt hydrolase (EC 3.5.1.24) (TCHOLBHSe)
   H2O + taurocholate => Cholate + H+ + Taurine  (extracellular space)
   Genes: 272621.13.peg.1027 or 272621.13.peg.852